Purine and Pyrimidine Biosynthesis in Staphylococcus warneri SG1
Subsystem of EMBL GEMs Staphylococcus warneri SG1, a genome-scale metabolic model of Staphylococcus warneri SG1. It holds 21 reactions and 22 genes.
The model file names no subsystems; reactions are grouped by the subsystem or pathway that their identifiers have in BiGG, VMH, KEGG or MetaCyc, so a group may be only a fragment of its pathway.

1. Phosphoribosylaminoimidazole carboxylase (mutase rxn) (AIRC3), EC 5.4.99.18
   5-amino-1-(5-phospho-D-ribosyl)imidazole-4-carboxylate <=> 5-phosphoribosyl-5-carboxyaminoimidazole  (cytosol)
   Genes: purE

2. Aspartate carbamoyltransferase (ASPCT), EC 2.1.3.2
   L-Aspartate + Carbamoyl phosphate => N-Carbamoyl-L-aspartate + H+ + Phosphate  (cytosol)
   Genes: WP_015365096.1

3. Dihydroorotase (DHORTS), EC 3.5.2.3
   (S)-Dihydroorotate + H2O <=> N-Carbamoyl-L-aspartate + H+  (cytosol)
   Genes: D3P10_RS07925

4. Dihydroorotic acid (menaquinone-8) (DHORD5)
   (S)-Dihydroorotate + Menaquinone 8 => Menaquinol 8 + Orotate  (cytosol)
   Genes: D3P10_RS01640

5. Orotate phosphoribosyltransferase (ORPT), EC 2.4.2.10
   Orotidine 5'-phosphate + Diphosphate <=> Orotate + 5-Phospho-alpha-D-ribose 1-diphosphate  (cytosol)
   Genes: pyrE

6. Glutamine phosphoribosyldiphosphate amidotransferase (GLUPRT), EC 2.4.2.14
   L-Glutamine + H2O + 5-Phospho-alpha-D-ribose 1-diphosphate => L-Glutamate + Diphosphate + 5-Phospho-beta-D-ribosylamine  (cytosol)
   Genes: WP_002465406.1

7. Phosphoribosylglycinamide synthase (PRAGSr), EC 6.3.4.13
   ATP + Glycine + 5-Phospho-beta-D-ribosylamine <=> ADP + N1-(5-Phospho-D-ribosyl)glycinamide + H+ + Phosphate  (cytosol)
   Genes: purD

8. Phosphoribosylglycinamide formyltransferase (GARFT), EC 2.1.2.2
   10-Formyltetrahydrofolate + N1-(5-Phospho-D-ribosyl)glycinamide <=> N2-Formyl-N1-(5-phospho-D-ribosyl)glycinamide + H+ + 5,6,7,8-Tetrahydrofolate  (cytosol)
   Genes: purN

9. Phosphoribosylformylglycinamidine synthase (PRFGS), EC 6.3.5.3
   ATP + N2-Formyl-N1-(5-phospho-D-ribosyl)glycinamide + L-Glutamine + H2O => ADP + 2-(Formamido)-N1-(5-phospho-D-ribosyl)acetamidine + L-Glutamate + H+ + Phosphate  (cytosol)
   Genes: WP_002450716.1 and purL and WP_015365200.1

10. Phosphoribosylaminoimidazole synthase (PRAIS), EC 6.3.3.1
   ATP + 2-(Formamido)-N1-(5-phospho-D-ribosyl)acetamidine => ADP + 5-amino-1-(5-phospho-D-ribosyl)imidazole + 2 H+ + Phosphate  (cytosol)
   Genes: WP_015365199.1

11. Phosphoribosylaminoimidazole carboxylase (AIRC2), EC 6.3.4.18
   5-amino-1-(5-phospho-D-ribosyl)imidazole + ATP + Bicarbonate => 5-phosphoribosyl-5-carboxyaminoimidazole + ADP + H+ + Phosphate  (cytosol)
   Genes: WP_078103911.1

12. Phosphoribosylaminoimidazolecarboxamide formyltransferase (AICART), EC 2.1.2.3
   10-Formyltetrahydrofolate + 5-Amino-1-(5-Phospho-D-ribosyl)imidazole-4-carboxamide <=> 5-Formamido-1-(5-phospho-D-ribosyl)imidazole-4-carboxamide + 5,6,7,8-Tetrahydrofolate  (cytosol)
   Genes: purH

13. IMP cyclohydrolase (IMPC), EC 3.5.4.10
   H2O + IMP <=> 5-Formamido-1-(5-phospho-D-ribosyl)imidazole-4-carboxamide  (cytosol)
   Genes: purH

14. Orotidine-5'-phosphate decarboxylase (OMPDC), EC 4.1.1.23
   H+ + Orotidine 5'-phosphate => CO2 + UMP  (cytosol)
   Genes: pyrF

15. Phosphoribosylaminoimidazolesuccinocarboxamide synthase (PRASCSi), EC 6.3.2.6
   5-amino-1-(5-phospho-D-ribosyl)imidazole-4-carboxylate + L-Aspartate + ATP => (S)-2-[5-Amino-1-(5-phospho-D-ribosyl)imidazole-4-carboxamido]succinate + ADP + H+ + Phosphate  (cytosol)
   Genes: WP_002465403.1

16. Adenylosuccinate lyase (ADSL2r), EC 4.3.2.2
   (S)-2-[5-Amino-1-(5-phospho-D-ribosyl)imidazole-4-carboxamido]succinate <=> 5-Amino-1-(5-Phospho-D-ribosyl)imidazole-4-carboxamide + Fumarate  (cytosol)
   Genes: WP_015364852.1

17. Adenylsuccinate lyase (ADSL1r), EC 4.3.2.2
   N6-(1,2-Dicarboxyethyl)-AMP <=> AMP + Fumarate  (cytosol)
   Genes: WP_015364852.1

18. Adenylosuccinate synthase (ADSS), EC 6.3.4.4
   L-Aspartate + GTP + IMP => N6-(1,2-Dicarboxyethyl)-AMP + GDP + 2 H+ + Phosphate  (cytosol)
   Genes: D3P10_RS00225

19. GMP reductase (GMPR), EC 1.7.1.7
   GMP + 2 H+ + NADPH => IMP + NADP+ + Ammonium  (cytosol)
   Genes: WP_015365036.1

20. IMP dehydrogenase (IMPD), EC 1.1.1.205
   H2O + IMP + NAD+ => H+ + NADH + Xanthosine 5'-phosphate  (cytosol)
   Genes: WP_002465953.1 or guaB

21. GMP synthase (GMPS2), EC 6.3.5.2
   ATP + L-Glutamine + H2O + Xanthosine 5'-phosphate => AMP + L-Glutamate + GMP + 2 H+ + Diphosphate  (cytosol)
   Genes: guaA